Purine and Pyrimidine Biosynthesis in an organism or community that the file does not name
Subsystem of SRR9220176.asm1 (Gibbons-Lab/2021_microbiome_course_data), a genome-scale metabolic model of an organism or community that the file does not name. It holds 28 reactions and 31 genes.
The model file names no subsystems; reactions are grouped by the subsystem or pathway that their identifiers have in BiGG, VMH, KEGG or MetaCyc, so a group may be only a fragment of its pathway.

1. Adenylosuccinate synthase, EC 6.3.4.4
   L-Aspartate + GTP + IMP => N6-(1,2-Dicarboxyethyl)-AMP + GDP + 2 H+ + Phosphate  (cytosol)
   Genes: k141_98_20
   Rhea 15753, 15754; KEGG R01135; MetaNetX MNXR95495

2. Adenylsuccinate lyase, EC 4.3.2.2
   N6-(1,2-Dicarboxyethyl)-AMP <=> AMP + Fumarate  (cytosol)
   Genes: k141_98_19
   Rhea 16853, 16854; KEGG R01083; MetaNetX MNXR95493

3. Adenylosuccinate lyase, EC 4.3.2.2
   (S)-2-[5-Amino-1-(5-phospho-D-ribosyl)imidazole-4-carboxamido]succinate <=> 5-Amino-1-(5-Phospho-D-ribosyl)imidazole-4-carboxamide + Fumarate  (cytosol)
   Genes: k141_98_19
   Rhea 23920, 23921; KEGG R04559; MetaNetX MNXR108966

4. Phosphoribosylaminoimidazolecarboxamide formyltransferase, EC 2.1.2.3
   10-Formyltetrahydrofolate + 5-Amino-1-(5-Phospho-D-ribosyl)imidazole-4-carboxamide <=> 5-Formamido-1-(5-phospho-D-ribosyl)imidazole-4-carboxamide + 5,6,7,8-Tetrahydrofolate  (cytosol)
   Genes: k141_302_25
   Rhea 22192, 22193; KEGG R04560; MetaNetX MNXR95639

5. IMP cyclohydrolase, EC 2.1.2.3, 3.5.4.10
   H2O + IMP <=> 5-Formamido-1-(5-phospho-D-ribosyl)imidazole-4-carboxamide  (cytosol)
   Genes: k141_302_25
   Rhea 18445, 18446; KEGG R01127; MetaNetX MNXR100783

6. Phosphoribosylglycinamide formyltransferase, EC 2.1.2.2
   10-Formyltetrahydrofolate + N1-(5-Phospho-D-ribosyl)glycinamide <=> N2-Formyl-N1-(5-phospho-D-ribosyl)glycinamide + H+ + 5,6,7,8-Tetrahydrofolate  (cytosol)
   Genes: k141_11_10 or k141_11_11
   Rhea 15053, 15054; KEGG R04325; MetaNetX MNXR99623

7. Phosphoribosylformylglycinamidine synthase, EC 6.3.5.3
   ATP + N2-Formyl-N1-(5-phospho-D-ribosyl)glycinamide + L-Glutamine + H2O => ADP + 2-(Formamido)-N1-(5-phospho-D-ribosyl)acetamidine + L-Glutamate + 2 H+ + Phosphate  (cytosol)
   Genes: k141_182_10
   Rhea 17129, 17130; MetaNetX MNXR138721

8. Phosphoribosylaminoimidazole synthase, EC 6.3.3.1
   ATP + 2-(Formamido)-N1-(5-phospho-D-ribosyl)acetamidine => ADP + 5-amino-1-(5-phospho-D-ribosyl)imidazole + H+ + Phosphate  (cytosol)
   Genes: k141_11_10 or k141_11_12
   Rhea 23032, 23033; MetaNetX MNXR138720

9. Phosphoribosylaminoimidazole carboxylase, EC 6.3.4.18
   5-amino-1-(5-phospho-D-ribosyl)imidazole + ATP + Bicarbonate => 5-phosphoribosyl-5-carboxyaminoimidazole + ADP + H+ + Phosphate  (cytosol)
   Genes: k141_38_6
   Rhea 19317, 19318; MetaNetX MNXR95644

10. Phosphoribosylaminoimidazole carboxylase (mutase rxn), EC 5.4.99.18
   5-amino-1-(5-phospho-D-ribosyl)imidazole-4-carboxylate <=> 5-phosphoribosyl-5-carboxyaminoimidazole  (cytosol)
   Genes: k141_11_13 or k141_38_6
   Rhea 13193, 13194; KEGG R07405; MetaNetX MNXR95645

11. Fumarate dependent DHORD, EC 1.3.98.1
   (S)-Dihydroorotate + Fumarate => Orotate + Succinate  (cytosol)
   Genes: k141_11_19
   Rhea 30059, 30060; KEGG R01867; MetaNetX MNXR97425

12. Orotate phosphoribosyltransferase, EC 2.4.2.10
   Orotidine 5'-phosphate + Diphosphate <=> Orotate + 5-Phospho-alpha-D-ribose 1-diphosphate  (cytosol)
   Genes: k141_11_18 or k141_175_31
   Rhea 10380, 10381; KEGG R01870; MetaNetX MNXR102231

13. Glutamine phosphoribosyldiphosphate amidotransferase, EC 2.4.2.14
   L-Glutamine + H2O + 5-Phospho-alpha-D-ribose 1-diphosphate => L-Glutamate + Diphosphate + 5-Phospho-beta-D-ribosylamine  (cytosol)
   Genes: k141_228_13
   Rhea 14905, 14906; KEGG R01072; MetaNetX MNXR100287

14. Phosphoribosylglycinamide synthase, EC 6.3.4.13
   ATP + Glycine + 5-Phospho-beta-D-ribosylamine <=> ADP + N1-(5-Phospho-D-ribosyl)glycinamide + H+ + Phosphate  (cytosol)
   Genes: k141_11_10
   KEGG R04144; MetaNetX MNXR103139

15. GAR transformylase-T, EC 2.1.2.-
   ATP + Formate + N1-(5-Phospho-D-ribosyl)glycinamide => ADP + N2-Formyl-N1-(5-phospho-D-ribosyl)glycinamide + H+ + Phosphate  (cytosol)
   Genes: k141_11_11
   Rhea 24829, 24830; KEGG R06974; MetaNetX MNXR100042

16. Aspartate carbamoyltransferase, EC 2.1.3.2
   L-Aspartate + Carbamoyl phosphate => N-Carbamoyl-L-aspartate + H+ + Phosphate  (cytosol)
   Genes: k141_27_54 or k141_27_55 or k141_358_7 or (k141_358_7 and k141_358_8)
   Rhea 20013, 20014; KEGG R01397; MetaNetX MNXR96080

17. Dihydroorotase, EC 3.5.2.3
   (S)-Dihydroorotate + H2O <=> N-Carbamoyl-L-aspartate + H+  (cytosol)
   Genes: k141_11_22 or k141_27_54 or k141_358_7
   Rhea 24296, 24297; KEGG R01993; MetaNetX MNXR97428

18. CTP synthase (glutamine), EC 6.3.4.2
   ATP + L-Glutamine + H2O + UTP => ADP + CTP + L-Glutamate + 2 H+ + Phosphate  (cytosol)
   Genes: k141_228_15
   Rhea 26426, 26427; KEGG R00573; MetaNetX MNXR96945

19. Dihydoorotic acid dehydrogenase (quinone8)
   (S)-Dihydroorotate + Ubiquinone-8 => Orotate + Ubiquinol-8  (cytosol)
   Genes: k141_11_20 or (k141_11_19 and k141_11_20)
   Rhea 28687, 28688; MetaNetX MNXR97418

20. Dihydroorotic acid (menaquinone-8)
   (S)-Dihydroorotate + Menaquinone 8 => Menaquinol 8 + Orotate  (cytosol)
   Genes: k141_11_19 or (k141_11_19 and k141_11_20)
   Rhea 29199, 29200; MetaNetX MNXR97421

21. Dihydoorotic acid dehydrogenase  irreversible, EC 1.3.99.11
   (S)-Dihydroorotate + O2 => Hydrogen peroxide + Orotate  (cytosol)
   Genes: k141_11_19 and k141_11_20
   Rhea 15441, 15442; MetaNetX MNXR97426

22. IMP dehydrogenase, EC 1.1.1.205
   H2O + IMP + NAD+ => H+ + NADH + Xanthosine 5'-phosphate  (cytosol)
   Genes: k141_302_28 or k141_317_12
   Rhea 11708, 11709; KEGG R01130; MetaNetX MNXR100830

23. GMP synthase, EC 6.3.5.2
   ATP + Ammonium + Xanthosine 5'-phosphate => AMP + GMP + 2 H+ + Diphosphate  (cytosol)
   Genes: k141_332_1
   Rhea 18301, 18302; KEGG R01230; MetaNetX MNXR100383

24. Guanylate kinase  GMPdATP, EC 2.7.4.8
   DATP + GMP <=> DADP + GDP  (cytosol)
   Genes: k141_116_14
   MetaNetX MNXR100145

25. GMP synthase, EC 6.3.5.2
   ATP + L-Glutamine + H2O + Xanthosine 5'-phosphate => AMP + L-Glutamate + GMP + 2 H+ + Diphosphate  (cytosol)
   Genes: k141_332_1
   Rhea 11680, 11681; KEGG R01231; MetaNetX MNXR100384

26. Orotidine-5'-phosphate decarboxylase, EC 4.1.1.23
   H+ + Orotidine 5'-phosphate => CO2 + UMP  (cytosol)
   Genes: k141_11_18 or k141_11_21
   Rhea 11596, 11597; KEGG R00965; MetaNetX MNXR102190

27. Phosphoribosylaminoimidazolesuccinocarboxamide synthase, EC 6.3.2.6
   5-amino-1-(5-phospho-D-ribosyl)imidazole-4-carboxylate + L-Aspartate + ATP => (S)-2-[5-Amino-1-(5-phospho-D-ribosyl)imidazole-4-carboxamido]succinate + ADP + H+ + Phosphate  (cytosol)
   Genes: k141_197_30
   Rhea 22628, 22629; KEGG R04591; MetaNetX MNXR108987

28. YUMP synthetase
   Alpha-D-Ribose 5-phosphate + Uracil <=> H2O + Pseudouridine 5 phosphate  (cytosol)
   Genes: k141_310_20 or k141_313_86 or (k141_119_7 and k141_310_20) or (k141_143_29 and k141_42_86)
   MetaNetX MNXR103310

Genes: k141_98_19, k141_98_20, k141_302_25, k141_38_6, k141_11_13, k141_27_54, k141_27_55, k141_358_7, k141_358_8, k141_228_15, k141_11_20, k141_11_19, k141_11_22, k141_11_10, k141_11_11, k141_116_14, k141_228_13, k141_332_1, k141_302_28, k141_317_12, k141_11_18, k141_11_21, k141_175_31, k141_11_12, k141_197_30, k141_182_10, k141_310_20, k141_313_86, k141_119_7, k141_143_29, k141_42_86